model (SysBioChalmers/EnzymeConstrained_humanModels): Fatty acid elongation (even-chain)
Organism: Homo sapiens
20 reactions and 15 genes.

1. Very-Long-Chain 3-Oxoacyl Coenzyme A Synthase (HMR_2190), EC 2.3.1.199
   H+ + malonyl-CoA + palmitoyl-CoA => 3-oxooctadecanoyl-CoA + CO2 + CoA  (cytosol)
   Genes: ELOVL5 or ELOVL1 or ELOVL4 or ELOVL3 or ELOVL7 or ELOVL6 or ELOVL2
   Evidence: PMID 16564093, 19505953, 17583696, 12032166, 11567032

2. HMR_2191, EC 1.1.1.330
   3-oxooctadecanoyl-CoA + H+ + NADPH => 3-hydroxyoctadecanoyl-CoA + NADP+  (cytosol)
   Genes: HSD17B12
   Evidence: PMID 10479480, 12482854

3. Very-Long-Chain (3R)-3-Hydroxyacyl Coenzyme A Dehydratase (HMR_2193), EC 4.2.1.134
   3-hydroxyoctadecanoyl-CoA => (2E)-octadecenoyl-CoA + H2O  (cytosol)
   Genes: HACD3 or HIGD2A or HACD1 or HACD4 or HACD2
   Evidence: PMID 16564093, 4379659

4. HMR_2194, EC 1.3.1.93
   (2E)-octadecenoyl-CoA + H+ + NADPH => NADP+ + stearoyl-CoA  (cytosol)
   Genes: TECR or TECRL
   Evidence: PMID 12482854, 10479480

5. HMR_2201, EC 2.3.1.199
   H+ + malonyl-CoA + stearoyl-CoA => 3-oxoeicosanoyl-CoA + CO2 + CoA  (cytosol)
   Genes: ELOVL5 or ELOVL1 or ELOVL4 or ELOVL3 or ELOVL7 or ELOVL6 or ELOVL2
   Evidence: PMID 10479480

6. HMR_2202, EC 1.1.1.330
   3-oxoeicosanoyl-CoA + H+ + NADPH => 3-hydroxyeicosanoyl-CoA + NADP+  (cytosol)
   Genes: HSD17B12
   Evidence: PMID 10479480

7. HMR_2203, EC 4.2.1.134
   3-hydroxyeicosanoyl-CoA => (2E)-eicosenoyl-CoA + H2O  (cytosol)
   Genes: HACD3 or HIGD2A or HACD1 or HACD4 or HACD2
   Evidence: PMID 10479480

8. HMR_2204, EC 1.3.1.93
   (2E)-eicosenoyl-CoA + H+ + NADPH => eicosanoyl-CoA + NADP+  (cytosol)
   Genes: TECR or TECRL
   Evidence: PMID 10479480

9. HMR_2205, EC 2.3.1.199
   eicosanoyl-CoA + H+ + malonyl-CoA => 3-oxodocosanoyl-CoA + CO2 + CoA  (cytosol)
   Genes: ELOVL5 or ELOVL1 or ELOVL4 or ELOVL3 or ELOVL7 or ELOVL6 or ELOVL2
   Evidence: PMID 10479480, 19826053

10. HMR_2208, EC 1.1.1.330
   3-oxodocosanoyl-CoA + H+ + NADPH => 3-hydroxydocosanoyl-CoA + NADP+  (cytosol)
   Genes: HSD17B12
   Evidence: PMID 10479480

11. HMR_2209, EC 4.2.1.134
   3-hydroxydocosanoyl-CoA => (2E)-docosenoyl-CoA + H2O  (cytosol)
   Genes: HACD3 or HIGD2A or HACD1 or HACD4 or HACD2
   Evidence: PMID 10479480

12. Very-Long-Chain Enoyl Coenzyme A Reductase (HMR_2210), EC 1.3.1.93
   (2E)-docosenoyl-CoA + H+ + NADPH => docosanoyl-CoA + NADP+  (cytosol)
   Genes: TECR or TECRL
   Evidence: PMID 10479480

13. Very-Long-Chain 3-Oxoacyl Coenzyme A Synthase (HMR_2211), EC 2.3.1.199
   docosanoyl-CoA + H+ + malonyl-CoA => 3-oxotetracosanoyl-CoA + CO2 + CoA  (cytosol)
   Genes: ELOVL5 or ELOVL1 or ELOVL4 or ELOVL3 or ELOVL7 or ELOVL6 or ELOVL2
   Evidence: PMID 10479480

14. HMR_2212, EC 1.1.1.330
   3-oxotetracosanoyl-CoA + H+ + NADPH => 3-hydroxytetracosanoyl-CoA + NADP+  (cytosol)
   Genes: HSD17B12
   Evidence: PMID 10479480

15. HMR_2213, EC 4.2.1.134
   3-hydroxytetracosanoyl-CoA => (2E)-tetracosenoyl-CoA + H2O  (cytosol)
   Genes: HACD3 or HIGD2A or HACD1 or HACD4 or HACD2
   Evidence: PMID 10479480

16. HMR_2214, EC 1.3.1.93
   (2E)-tetracosenoyl-CoA + H+ + NADPH => NADP+ + tetracosanoyl-CoA  (cytosol)
   Genes: TECR or TECRL
   Evidence: PMID 10479480

17. Very-Long-Chain 3-Oxoacyl Coenzyme A Synthase (HMR_2215), EC 2.3.1.199
   H+ + malonyl-CoA + tetracosanoyl-CoA => 3-oxohexacosanoyl-CoA + CO2 + CoA  (cytosol)
   Genes: ELOVL5 or ELOVL1 or ELOVL4 or ELOVL3 or ELOVL7 or ELOVL6 or ELOVL2
   Evidence: PMID 18728184, 16036915

18. Very-Long-Chain 3-Oxoacyl Coenzyme A Reductase (HMR_2217), EC 1.1.1.330
   3-oxohexacosanoyl-CoA + H+ + NADPH => 3-hydroxyhexacosanoyl-CoA + NADP+  (cytosol)
   Genes: HSD17B12

19. Very-Long-Chain (3R)-3-Hydroxyacyl Coenzyme A Dehydratase (HMR_2218), EC 4.2.1.134
   3-hydroxyhexacosanoyl-CoA => (2E)-hexacosenoyl-CoA + H2O  (cytosol)
   Genes: HACD3 or HIGD2A or HACD1 or HACD4 or HACD2

20. Very-Long-Chain Enoyl Coenzyme A Reductase (HMR_2219), EC 1.3.1.93
   (2E)-hexacosenoyl-CoA + H+ + NADPH => hexacosanoyl-CoA + NADP+  (cytosol)
   Genes: TECR or TECRL